De Novo Triacylglycerol Biosynthesis TG(i-24:0/i-20:0/i-17:0) (PW151721)

Organism: Mus musculus
Category: Metabolic
Propagated by homology from PW044132

Description
A triglyceride (TG, triacylglycerol, TAG, or triacylglyceride) is an ester derived from glycerol and three fatty acids. Triglycerides are the main constituents of body fat in humans and other animals, as well as vegetable fat. They are also present in the blood to enable the bidirectional transference of adipose fat and blood glucose from the liver, and are a major component of human skin oils. (Wikipedia) De novo biosynthesis of triglycerides is also known as the phosphatidic acid pathway, and it is mainly associated with the liver and adipose tissue. All membrane-localized enzymes are coloured dark green in the image. First, dihydroxyacetone phosphate (or glycerone phosphate) from glycolysis is used by the cytosolic enzyme glycerol-3-phosphate dehydrogenase [NAD(+)] to synthesize sn-glycerol 3-phosphate. Second, the mitochondrial outer membrane enzyme glycerol-3-phosphate acyltransferase esterifies an acyl-group to the sn-1 position of sn-glycerol 3-phosphate to form 1-acyl-sn-glycerol 3-phosphate (lysophosphatidic acid or LPA). The next three steps are localized to the endoplasmic reticulum membrane. The enzyme 1-acyl-sn-glycerol-3-phosphate acyltransferase converts LPA into phosphatidic acid (1,2-diacyl-sn-glycerol 3-phosphate) by esterifying an acyl-group to the sn-2 position of the glycerol backbone. Next, magnesium-dependent phosphatidate phosphatase catalyzes the conversion of phosphatidic acid into diacylglycerol. Last, the enzyme diacylglycerol O-acyltransferase synthesizes triacylglycerol from diacylglycerol and a fatty acyl-CoA.

Reactions among these elements
1. Dihydroxyacetone phosphate + NADH => Glycerol 3-phosphate + NAD; catalyst: Glycerol-3-phosphate dehydrogenase [NAD(+)], cytoplasmic (Gpd1)
2. Isotetracosanoyl-CoA + Glycerol 3-phosphate => Coenzyme A + LysoPA(i-24:0/0:0); catalyst: Glycerol-3-phosphate acyltransferase (Gpam)
3. LysoPA(i-24:0/0:0) + Isoeicosanoyl-CoA => Coenzyme A + PA(i-24:0/i-20:0); catalyst: 1-Acyl-sn-glycerol-3-phosphate acyltransferase
4. PA(i-24:0/i-20:0) + Water => DG(i-24:0/i-20:0/0:0) + Phosphate; catalyst: Phosphatidate phosphatase
5. DG(i-24:0/i-20:0/0:0) + Isoheptadecanoyl-CoA => TG(i-24:0/i-20:0/i-17:0) + Coenzyme A; catalyst: Diacylglycerol O-acyltransferase

Proteins
Glycerol-3-phosphate dehydrogenase [NAD(+)], cytoplasmic (Gpd1, P13707)

Metabolites
Coenzyme A; DG(i-24:0/i-20:0/0:0); Dihydroxyacetone phosphate; Glycerol 3-phosphate; Hydrogen Ion; Isoeicosanoyl-CoA; Isoheptadecanoyl-CoA; Isotetracosanoyl-CoA; LysoPA(i-24:0/0:0); NAD; NADH; PA(i-24:0/i-20:0); Phosphate; TG(i-24:0/i-20:0/i-17:0); Water